Arginine and proline metabolism in Lentilactobacillus buchneri subsp. silagei CD034
Subsystem of Lactobacillus buchneri CD034 (Tjmoutinho/Lactobacillus), a genome-scale metabolic model of Lentilactobacillus buchneri subsp. silagei CD034. It holds 22 reactions and 18 genes.
The model file names no subsystems; reactions are grouped by the subsystem or pathway that their identifiers have in BiGG, VMH, KEGG or MetaCyc, so a group may be only a fragment of its pathway.

1. Creatinine iminohydrolase, EC 3.5.4.1, 3.5.4.21
   H2O + H+ + Creatinine <=> NH3 + N-Methylhydantoin  (cytosol)
   Genes: 1071400_._3_._peg_._2103

2. 1-Pyrroline-4-hydroxy-2-carboxylate aminohydrolase (decyclizing), EC 3.5.4.22
   NH3 + 2,5-Dioxopentanoate => H2O + H+ + 1-Pyrroline-4-hydroxy-2-carboxylate  (cytosol)
   Genes: 1071400_._3_._peg_._2105

3. gamma-glutamyl-gamma aminobutyric acid dehydrogenase, EC 1.2.1.-
   H2O + NADP + gamma-glutamyl-gamma-butyraldehyde => NADPH + 2 H+ + gamma-Glutamyl-GABA  (cytosol)
   Genes: 1071400_._3_._peg_._1986

4. L-Arginine iminohydrolase, EC 3.5.3.6
   H2O + L-Arginine => NH3 + Citrulline  (cytosol)
   Genes: 1071400_._3_._peg_._496 or 1071400_._3_._peg_._496

5. N2-Acetyl-L-ornithine:2-oxoglutarate aminotransferase, EC 2.6.1.11
   2-Oxoglutarate + N-Acetylornithine <=> L-Glutamate + 2-Acetamido-5-oxopentanoate  (cytosol)
   Genes: 1071400_._3_._peg_._1770

6. ATP:L-glutamate 5-phosphotransferase, EC 2.7.2.11
   ATP + L-Glutamate <=> ADP + L-Glutamyl 5-phosphate  (cytosol)
   Genes: 1071400_._3_._peg_._2004

7. L-glutamate-5-semialdehyde:NADP+ 5-oxidoreductase (phosphorylating), EC 1.2.1.41
   NADPH + H+ + L-Glutamyl 5-phosphate => NADP + Phosphate + L-Glutamate5-semialdehyde  (cytosol)
   Genes: 1071400_._3_._peg_._2005

8. L-glutamate 5-semialdehyde dehydratase (spontaneous)
   L-Glutamate5-semialdehyde => H2O + H+ + 1-Pyrroline-5-carboxylate  (cytosol)

9. L-Proline:NADP+ 5-oxidoreductase, EC 1.5.1.2
   NADP + L-Proline <=> NADPH + 2 H+ + 1-Pyrroline-5-carboxylate  (cytosol)
   Genes: 1071400_._3_._peg_._1501

10. L-Proline:NAD+ 5-oxidoreductase, EC 1.5.1.2
   NAD + L-Proline <=> NADH + 2 H+ + 1-Pyrroline-5-carboxylate  (cytosol)
   Genes: 1071400_._3_._peg_._1501

11. Acetyl-CoA:L-glutamate N-acetyltransferase, EC 2.3.1.1
   Acetyl-CoA + L-Glutamate => CoA + H+ + N-Acetyl-L-glutamate  (cytosol)
   Genes: 1071400_._3_._peg_._1772

12. N2-Acetyl-L-ornithine:L-glutamate N-acetyltransferase, EC 2.3.1.35
   L-Glutamate + N-Acetylornithine <=> Ornithine + N-Acetyl-L-glutamate  (cytosol)
   Genes: 1071400_._3_._peg_._1772

13. L-ornithine carboxy-lyase (putrescine-forming), EC 4.1.1.17
   Ornithine + H+ => CO2 + Putrescine  (cytosol)
   Genes: 1071400_._3_._peg_._1992

14. Carbamoyl-phosphate:L-ornithine carbamoyltransferase, EC 2.1.3.3
   Ornithine + Carbamoylphosphate => Phosphate + H+ + Citrulline  (cytosol)
   Genes: 1071400_._3_._peg_._497

15. ATP:N-acetyl-L-glutamate 5-phosphotransferase, EC 2.7.2.8
   ATP + N-Acetyl-L-glutamate <=> ADP + n-acetylglutamyl-phosphate  (cytosol)
   Genes: 1071400_._3_._peg_._1771 or 1071400_._3_._peg_._1771

16. N-acetyl-L-glutamate-5-semialdehyde:NADP+ 5-oxidoreductase (phosphrylating), EC 1.2.1.38
   NADPH + H+ + n-acetylglutamyl-phosphate => NADP + Phosphate + 2-Acetamido-5-oxopentanoate  (cytosol)
   Genes: 1071400_._3_._peg_._1773

17. 4-Guanidinobutanamide amidohydrolase, EC 3.5.1.4
   H2O + 4-Guanidinobutanamide => NH3 + 4-Guanidinobutanoate  (cytosol)
   Genes: 1071400_._3_._peg_._2217

18. 4-Guanidinobutanoate amidinohydrolase, EC 3.5.3.7
   H2O + 4-Guanidinobutanoate <=> Urea + GABA  (cytosol)
   Genes: 1071400_._3_._peg_._2047 or 1071400_._3_._peg_._98

19. 4-aminobutanal:NAD+ 1-oxidoreductase, EC 1.2.1.-, 1.2.1.19, 1.2.1.3
   H2O + NAD + 4-Aminobutanal => NADH + 2 H+ + GABA  (cytosol)
   Genes: 1071400_._3_._peg_._1986

20. rxn05126, EC 1.2.1.-
   H2O + NAD + gamma-glutamyl-gamma-butyraldehyde => NADH + 2 H+ + gamma-Glutamyl-GABA  (cytosol)
   Genes: 1071400_._3_._peg_._1986

21. N2-succinyl-L-arginine iminohydrolase (decarboxylating), EC 2.6.1.69, 3.5.3.23
   2 H2O + 2 H+ + N2-Succinyl-L-arginine => CO2 + 2 NH3 + N2-Succinyl-L-ornithine  (cytosol)
   Genes: 1071400_._3_._peg_._496

22. Agmatine iminohydrolase, EC 3.5.3.12
   H2O + Agmatine => NH3 + N-Carbamoylputrescine  (cytosol)
   Genes: 1071400_._3_._peg_._346 or 1071400_._3_._peg_._348

Genes: 1071400_._3_._peg_._2004, 1071400_._3_._peg_._1772, 1071400_._3_._peg_._2103, 1071400_._3_._peg_._1992, 1071400_._3_._peg_._2105, 1071400_._3_._peg_._1986, 1071400_._3_._peg_._496, 1071400_._3_._peg_._1770, 1071400_._3_._peg_._2217, 1071400_._3_._peg_._2047, 1071400_._3_._peg_._98, 1071400_._3_._peg_._1771, 1071400_._3_._peg_._1501, 1071400_._3_._peg_._2005, 1071400_._3_._peg_._1773, 1071400_._3_._peg_._346, 1071400_._3_._peg_._348, 1071400_._3_._peg_._497